bin27.mdl (vicru93/Community-scale-metabolic-modelling-in-AD): Pentose phosphate pathway
Organism: an organism or community that the file does not name
9 reactions and 22 genes.
The model file names no subsystems; reactions are grouped by the subsystem or pathway that their identifiers have in BiGG, VMH, KEGG or MetaCyc, so a group may be only a fragment of its pathway.

reaction | equation | compartment | EC | gene rule | PMID
rxn01986_c0: 2-Deoxy-D-ribose 1-phosphate 1,5-phosphomutase | deoxyribose-1-phosphate ⇌ deoxyribose-5-phosphate | cytosol | 5.4.2.7 | bin27.fa_assembly.RAST.CDS.1628 and bin27.fa_assembly.RAST.CDS.1628_mRNA | -
rxn00784_c0: 2-deoxy-D-ribose-5-phosphate acetaldehyde-lyase (D-glyceraldehyde-3-phosphate-forming) | deoxyribose-5-phosphate ⇌ Acetaldehyde + Glyceraldehyde3-phosphate | cytosol | 4.1.2.4 | bin27.fa_assembly.RAST.CDS.1961_mRNA and bin27.fa_assembly.RAST.CDS.1961 | -
rxn01333_c0: sedoheptulose-7-phosphate:D-glyceraldehyde-3-phosphate glyceronetransferase | Glyceraldehyde3-phosphate + Sedoheptulose7-phosphate ⇌ D-fructose-6-phosphate + D-Erythrose4-phosphate | cytosol | 2.2.1.2 | bin27.fa_assembly.RAST.CDS.1371_mRNA and bin27.fa_assembly.RAST.CDS.1371 | -
rxn01200_c0: Sedoheptulose-7-phosphate:D-glyceraldehyde-3-phosphate glycolaldehyde transferase | Glyceraldehyde3-phosphate + Sedoheptulose7-phosphate ⇌ ribose-5-phosphate + D-Xylulose5-phosphate | cytosol | 2.2.1.1 | (bin27.fa_assembly.RAST.CDS.2614_mRNA and bin27.fa_assembly.RAST.CDS.2614) or (bin27.fa_assembly.RAST.CDS.146_mRNA and bin27.fa_assembly.RAST.CDS.2615_mRNA and bin27.fa_assembly.RAST.CDS.2615 and bin27.fa_assembly.RAST.CDS.146) | -
rxn00777_c0: D-ribose-5-phosphate aldose-ketose-isomerase | ribose-5-phosphate ⇌ D-Ribulose5-phosphate | cytosol | 5.3.1.6 | bin27.fa_assembly.RAST.CDS.2143_mRNA and bin27.fa_assembly.RAST.CDS.2143 | -
rxn01116_c0: D-Ribulose-5-phosphate 3-epimerase | D-Ribulose5-phosphate ⇌ D-Xylulose5-phosphate | cytosol | 5.1.3.1 | bin27.fa_assembly.RAST.CDS.302 and bin27.fa_assembly.RAST.CDS.302_mRNA | -
rxn00770_c0: ATP:D-ribose-5-phosphate diphosphotransferase | ATP + ribose-5-phosphate ⇌ AMP + H+ + PRPP | cytosol | 2.7.6.1 | bin27.fa_assembly.RAST.CDS.1168_mRNA and bin27.fa_assembly.RAST.CDS.1168 | -
rxn00778_c0: D-Ribose 1,5-phosphomutase | Ribose 1-phosphate ⇌ ribose-5-phosphate | cytosol | 5.4.2.7, 5.4.2.2 | bin27.fa_assembly.RAST.CDS.1628 and bin27.fa_assembly.RAST.CDS.1628_mRNA | -
rxn01107_c0: D-Glucono-1,5-lactone lactonohydrolase | H2O + Gluconolactone → H+ + GLCN | cytosol | 3.1.1.17 | bin27.fa_assembly.RAST.CDS.2643_mRNA and bin27.fa_assembly.RAST.CDS.2643 and bin27.fa_assembly.RAST.CDS.1668_mRNA and bin27.fa_assembly.RAST.CDS.1668 | -